One subsystem of R_gnavus (DriesClose/Validation-PaRMMoSaHN), a genome-scale metabolic model of an organism or community that the file does not name: 10 reactions and 2 genes.

1. Butanoate:CoA ligase (AMP-forming), EC 6.2.1.3
   ATP + CoA + Butyrate → PPi + H+ + AMP + Butyryl-CoA  (cytosol)
   KEGG R01176; MetaNetX MNXR106852

2. (3R)-3-Hydroxyacyl-CoA:NADP+ oxidoreductase, EC 1.1.1.36
   NADP + (R)-3-Hydroxyacyl-CoA ⇌ H+ + NADPH + 3-Oxoacyl-CoA  (cytosol)
   Genes: BPNJPA_11620 or BPNJPA_12685
   KEGG R01779; MetaNetX MNXR107165

3. 3_Hydroxybutyryl_CoA_reductase, EC 1.1.1.36
   NAD + M_3_Hydroxybutyryl_CoA ⇌ 2 H+ + NADH + Acetoacetyl-CoA  (cytosol)
   Genes: BPNJPA_11620 or BPNJPA_12685

4. (R)-3-Hydroxybutanoyl-CoA:NADP+ oxidoreductase, EC 1.1.1.36
   H+ + NADPH + Acetoacetyl-CoA → NADP + (R)-3-Hydroxybutanoyl-CoA  (cytosol)
   Genes: BPNJPA_11620 or BPNJPA_12685
   KEGG R01977; MetaNetX MNXR107256

5. (S)-3-Hydroxybutanoyl-CoA:NADP+ oxidoreductase, EC 1.1.1.36
   2 H+ + NADPH + Acetoacetyl-CoA → NADP + 3-Hydroxybutanoyl-CoA  (cytosol)
   Genes: BPNJPA_11620 or BPNJPA_12685
   KEGG R05576; MetaNetX MNXR109694

6. (3R)-3-Hydroxyacyl-CoA:NADP+ oxidoreductase, EC 1.1.1.36
   H+ + NADPH + 3-Oxodecanoyl-CoA ⇌ NADP + (R)-Hydroxydecanoyl-CoA  (cytosol)
   Genes: BPNJPA_11620 or BPNJPA_12685

7. (R)-Hydroxyacyl-CoA:NADP oxidoreductase, EC 1.1.1.36
   H+ + NADPH + 3-Oxododecanoyl-CoA ⇌ NADP + (R)-3-Hydroxydodecanoyl-CoA  (cytosol)
   Genes: BPNJPA_11620 or BPNJPA_12685

8. (3R)-3-Hydroxyacyl-CoA:NADP+ oxidoreductase, EC 1.1.1.36
   H+ + NADPH + 3-Oxotetradecanoyl-CoA ⇌ NADP + (R)-3-hydroxytetradecanoyl-coa  (cytosol)
   Genes: BPNJPA_11620 or BPNJPA_12685

9. (3R)-3-Hydroxyacyl-CoA:NADP+ oxidoreductase, EC 1.1.1.36
   H+ + NADPH + 3-Oxohexanoyl-CoA ⇌ NADP + (R)-Hydroxyhexanoyl-CoA  (cytosol)
   Genes: BPNJPA_11620 or BPNJPA_12685

10. (3R)-3-Hydroxyacyl-CoA:NADP+ oxidoreductase, EC 1.1.1.36
   H+ + NADPH + 3-Oxooctanoyl-CoA ⇌ NADP + (R)-Hydroxyoctanoyl-CoA  (cytosol)
   Genes: BPNJPA_11620 or BPNJPA_12685

Genes: BPNJPA_11620, BPNJPA_12685

Subsystem: 4-oxopentanoate degradation